One subsystem of Prokaryote_Universal (emmamglass/reconstructor), a genome-scale metabolic model of an organism or community that the file does not name: 4 reactions.
The model file names no subsystems; reactions are grouped by the subsystem or pathway that their identifiers have in BiGG, VMH, KEGG or MetaCyc, so a group may be only a fragment of its pathway.

- NAD + Geraniol <-> NADH + H+ + Geranial in the cytosol. geraniol dehydrogenase (EC 1.1.1.347), no gene assigned.
- H2O + Geranial <-> Acetaldehyde + Sulcatone in the cytosol. geranal lyase, no gene assigned.
- H2O + Neral <-> Acetaldehyde + Sulcatone in the cytosol. neral lyase, no gene assigned.
- NAD + Nerol <-> NADH + H+ + Neral in the cytosol. nerol dehydrogenase, no gene assigned.

Subsystem: geraniol and nerol degradation